A KEGG organism pathway
Organism: Helicobacter pylori SNT49 (Prokaryotes > Bacteria > Campylobacterota > Helicobacter) (part 4 of 4)
The steps and any description are KEGG's general ones. This genome's genes are matched to them by orthology.

[Further reactions]
- Xanthine <=> Xanthosine 5'-phosphate. Xanthosine 5'-phosphate + Diphosphate <=> Xanthine + 5-Phospho-alpha-D-ribose 1-diphosphate (R02142, EC 2.4.2.22). Catalysed by xanthine phosphoribosyltransferase: HPSNT_03800.
- Xanthosine 5'-phosphate <=> Xanthosine. Xanthosine 5'-phosphate + H2O <=> Xanthosine + Orthophosphate (R02719, EC 3.1.3.5). Catalysed by 5'/3'-nucleotidase: surE.
- Xanthosine <=> Xanthine. Xanthosine + Orthophosphate <=> Xanthine + alpha-D-Ribose 1-phosphate (R02297, EC 2.4.2.1). Catalysed by purine-nucleoside phosphorylase: HPSNT_05880.
- Deoxyguanosine <=> dGMP. dGMP + H2O <=> Deoxyguanosine + Orthophosphate (R01968, EC 3.1.3.5). Catalysed by 5'/3'-nucleotidase: surE.
- Deoxyguanosine <=> Guanine. Deoxyguanosine + Orthophosphate <=> Guanine + 2-Deoxy-D-ribose 1-phosphate (R01969, EC 2.4.2.1). Catalysed by purine-nucleoside phosphorylase: HPSNT_05880.
- Tetrahydrofolate <=> 10-Formyltetrahydrofolate. 10-Formyltetrahydrofolate + H2O <=> Formate + Tetrahydrofolate (R00944, EC 3.5.1.10). Catalysed by formyltetrahydrofolate deformylase: HPSNT_07070.
- Folinic acid <=> 5,10-Methenyltetrahydrofolate. ATP + Folinic acid + H+ <=> ADP + Orthophosphate + 5,10-Methenyltetrahydrofolate (R02301, EC 6.3.3.2). Catalysed by 5-formyltetrahydrofolate cyclo-ligase: HPSNT_03940.
- Tetrahydrofolate <=> 10-Formyltetrahydrofolate. L-Methionyl-tRNA + 10-Formyltetrahydrofolate <=> Tetrahydrofolate + N-Formylmethionyl-tRNA (R03940, EC 2.1.2.9). Catalysed by methionyl-tRNA formyltransferase: fmt (HPSNT_05675).
- Adenylyl sulfate <=> P1,P4-Bis(5'-adenosyl)tetraphosphate. Adenylyl sulfate + ATP <=> Sulfate + P1,P4-Bis(5'-adenosyl)tetraphosphate (R01618, EC 2.7.7.53). Catalysed by ATP adenylyltransferase: HPSNT_03830.
- Adenosine <=> Adenine. Adenosine + Orthophosphate <=> Adenine + alpha-D-Ribose 1-phosphate (R01561, EC 2.4.2.1). Catalysed by purine-nucleoside phosphorylase: HPSNT_05880.
- AMP <=> Adenine. AMP + Diphosphate <=> Adenine + 5-Phospho-alpha-D-ribose 1-diphosphate (R00190, EC 2.4.2.7). Catalysed by adenine phosphoribosyltransferase: HPSNT_02940.
- P1,P4-Bis(5'-adenosyl)tetraphosphate <=> ADP. ADP + ATP <=> Orthophosphate + P1,P4-Bis(5'-adenosyl)tetraphosphate (R00126, EC 2.7.7.53). Catalysed by ATP adenylyltransferase: HPSNT_03830.
- 3',5'-Cyclic AMP <=> AMP. 3',5'-Cyclic AMP + H2O <=> AMP (R00191, EC 3.1.4.17). Catalysed by 3',5'-cyclic-nucleotide phosphodiesterase: HPSNT_02185.
- dADP <=> dAMP. ATP + dAMP <=> ADP + dADP (R01547, EC 2.7.4.3). Catalysed by adenylate kinase: adk.
- dAMP <=> Deoxyadenosine. dAMP + H2O <=> Deoxyadenosine + Orthophosphate (R02088, EC 3.1.3.5). Catalysed by 5'/3'-nucleotidase: surE.
- Deoxyadenosine <=> Adenine. Deoxyadenosine + Orthophosphate <=> Adenine + 2-Deoxy-D-ribose 1-phosphate (R02557, EC 2.4.2.1). Catalysed by purine-nucleoside phosphorylase: HPSNT_05880.
- 1-(5'-Phosphoribosyl)-5-amino-4-imidazolecarboxamide <=> 5-Amino-4-imidazolecarboxyamide. 1-(5'-Phosphoribosyl)-5-amino-4-imidazolecarboxamide + Diphosphate <=> 5-Amino-4-imidazolecarboxyamide + 5-Phospho-alpha-D-ribose 1-diphosphate (R04378, EC 2.4.2.7). Catalysed by adenine phosphoribosyltransferase: HPSNT_02940.
- Hypoxanthine <=> Deoxyinosine. Deoxyinosine + Orthophosphate <=> Hypoxanthine + 2-Deoxy-D-ribose 1-phosphate (R02748, EC 2.4.2.1). Catalysed by purine-nucleoside phosphorylase: HPSNT_05880.
- IMP <=> GMP. IMP + Ammonia + NADP+ <=> GMP + NADPH + H+ (R01134, EC 1.7.1.7). Catalysed by GMP reductase: HPSNT_04425.
- Dimethylallyl diphosphate <=> tRNA containing 6-isopentenyladenosine. Dimethylallyl diphosphate + tRNA adenine <=> Diphosphate + tRNA containing 6-isopentenyladenosine (R01122, EC 2.5.1.75). Catalysed by tRNA dimethylallyltransferase: miaA (HPSNT_06965).
- 2-Oxobutanoate <=> Propanoyl-CoA. 2 Oxidized ferredoxin + 2-Oxobutanoate + CoA <=> 2 Reduced ferredoxin + Propanoyl-CoA + CO2 + 2 H+ (R01199, EC 1.2.7.1). Catalysed by pyruvate ferredoxin oxidoreductase alpha subunit: porA; pyruvate ferredoxin oxidoreductase beta subunit: HPSNT_05515; pyruvate ferredoxin oxidoreductase delta subunit: porD; pyruvate ferredoxin oxidoreductase gamma subunit: HPSNT_05500.
- D-Fructose 1-phosphate <=> Glycerone phosphate. D-Fructose 1-phosphate <=> Glycerone phosphate + D-Glyceraldehyde (R02568, EC 4.1.2.13). Catalysed by fructose-bisphosphate aldolase, class II: HPSNT_01040.
- beta-D-Glucose <=> beta-D-Glucose 6-phosphate. ATP + beta-D-Glucose <=> ADP + beta-D-Glucose 6-phosphate (R01600, EC 2.7.1.2). Catalysed by glucokinase: glk.
- CTP <=> CMP. CTP + H2O <=> CMP + Diphosphate (R00515, EC 3.6.1.-). Catalysed by nucleoside triphosphate pyrophosphatase: HPSNT_06220.
- CMP <=> Cytidine. CMP + H2O <=> Cytidine + Orthophosphate (R00511, EC 3.1.3.5). Catalysed by 5'/3'-nucleotidase: surE.
- dCTP <=> dUTP. dCTP + H2O <=> dUTP + Ammonia (R02325, EC 3.5.4.13). Catalysed by dCTP deaminase: dcd (HPSNT_05360).
- dUDP <=> dUMP. ATP + dUMP <=> ADP + dUDP (R02098, EC 2.7.4.9). Catalysed by dTMP kinase: tmk.
- L-Serine <=> Dehydroalanine. L-Serine <=> Dehydroalanine + H2O (R00590, EC 4.3.1.17). Catalysed by L-serine dehydratase: HPSNT_00815.
- L-Serine <=> 5,10-Methylenetetrahydromethanopterin. L-Serine + 5,6,7,8-Tetrahydromethanopterin <=> 5,10-Methylenetetrahydromethanopterin + Glycine + H2O (R09099, EC 2.1.2.1). Catalysed by glycine hydroxymethyltransferase: HPSNT_01100.
- Uroporphyrinogen I <=> Coproporphyrinogen I. Uroporphyrinogen I <=> Coproporphyrinogen I + 4 CO2 (R04972, EC 4.1.1.37). Catalysed by uroporphyrinogen decarboxylase: hemE.
- Hydroxyproline <=> L-1-Pyrroline-3-hydroxy-5-carboxylate. Hydroxyproline + NAD+ <=> L-1-Pyrroline-3-hydroxy-5-carboxylate + NADH + H+ (R03291, EC 1.5.1.2). Catalysed by pyrroline-5-carboxylate reductase: HPSNT_05775.
- Hydroxyproline <=> L-1-Pyrroline-3-hydroxy-5-carboxylate. Hydroxyproline + NADP+ <=> L-1-Pyrroline-3-hydroxy-5-carboxylate + NADPH + H+ (R03293, EC 1.5.1.2). Catalysed by pyrroline-5-carboxylate reductase: HPSNT_05775.
- alpha-D-Ribose 1-phosphate <=> D-Ribose 5-phosphate (R01057, EC 5.4.2.2, 5.4.2.7). Catalysed by phosphopentomutase: HPSNT_05885; phosphomannomutase / phosphoglucomutase: HPSNT_06405.
- UMP <=> UTP. UTP + H2O <=> UMP + Diphosphate (R00662, EC 3.6.1.-). Catalysed by nucleoside triphosphate pyrophosphatase: HPSNT_06220.
- UMP <=> Uridine. UMP + H2O <=> Uridine + Orthophosphate (R00963, EC 3.1.3.5). Catalysed by 5'/3'-nucleotidase: surE.
- Thiamin diphosphate <=> Thiamin triphosphate. Thiamin diphosphate + ADP <=> Thiamin triphosphate + AMP (R11319, EC 2.7.4.3). Catalysed by adenylate kinase: adk.
- 2-Polyprenyl-6-methoxy-1,4-benzoquinone <=> 2-Polyprenyl-3-methyl-6-methoxy-1,4-benzoquinone. 2-Polyprenyl-6-methoxy-1,4-benzoquinone + S-Adenosyl-L-methionine <=> 2-Polyprenyl-3-methyl-6-methoxy-1,4-benzoquinone + S-Adenosyl-L-homocysteine (R08774). Catalysed by demethylmenaquinone methyltransferase / 2-methoxy-6-polyprenyl-1,4-benzoquinol methylase: ubiE.
- meso-2,6-Diaminoheptanedioate <=> UDP-N-acetylmuramoyl-L-alanyl-gamma-D-glutamyl-meso-2,6-diaminopimelate. ATP + UDP-N-acetylmuramoyl-L-alanyl-D-glutamate + meso-2,6-Diaminoheptanedioate <=> ADP + Orthophosphate + UDP-N-acetylmuramoyl-L-alanyl-gamma-D-glutamyl-meso-2,6-diaminopimelate (R02788, EC 6.3.2.13). Catalysed by UDP-N-acetylmuramoyl-L-alanyl-D-glutamate--2,6-diaminopimelate ligase: murE (HPSNT_07405).
- UDP-N-acetylmuramoyl-L-alanyl-gamma-D-glutamyl-meso-2,6-diaminopimelate <=> UDP-N-acetylmuramoyl-L-alanyl-D-glutamyl-6-carboxy-L-lysyl-D-alanyl-D-alanine. ATP + UDP-N-acetylmuramoyl-L-alanyl-gamma-D-glutamyl-meso-2,6-diaminopimelate + D-Alanyl-D-alanine <=> ADP + Orthophosphate + UDP-N-acetylmuramoyl-L-alanyl-D-glutamyl-6-carboxy-L-lysyl-D-alanyl-D-alanine (R04617, EC 6.3.2.10). Catalysed by UDP-N-acetylmuramoyl-tripeptide--D-alanyl-D-alanine ligase: HPSNT_03825.
- UDP-N-acetylmuramoyl-L-alanyl-D-glutamyl-6-carboxy-L-lysyl-D-alanyl-D-alanine <=> Undecaprenyl-diphospho-N-acetylmuramoyl-L-alanyl-D-glutamyl-meso-2,6-diaminopimeloyl-D-alanyl-D-alanine. UDP-N-acetylmuramoyl-L-alanyl-D-glutamyl-6-carboxy-L-lysyl-D-alanyl-D-alanine + di-trans,poly-cis-Undecaprenyl phosphate <=> UMP + Undecaprenyl-diphospho-N-acetylmuramoyl-L-alanyl-D-glutamyl-meso-2,6-diaminopimeloyl-D-alanyl-D-alanine (R05630, EC 2.7.8.13). Catalysed by phospho-N-acetylmuramoyl-pentapeptide-transferase: mraY (HPSNT_02540).
- Undecaprenyl-diphospho-N-acetylmuramoyl-L-alanyl-D-glutamyl-meso-2,6-diaminopimeloyl-D-alanyl-D-alanine <=> Undecaprenyl-diphospho-N-acetylmuramoyl-(N-acetylglucosamine)-L-alanyl-D-glutamyl-meso-2,6-diaminopimeloyl-D-alanyl-D-alanine. Undecaprenyl-diphospho-N-acetylmuramoyl-L-alanyl-D-glutamyl-meso-2,6-diaminopimeloyl-D-alanyl-D-alanine + UDP-N-acetyl-alpha-D-glucosamine <=> Undecaprenyl-diphospho-N-acetylmuramoyl-(N-acetylglucosamine)-L-alanyl-D-glutamyl-meso-2,6-diaminopimeloyl-D-alanyl-D-alanine + UDP (R05032, EC 2.4.1.227). Catalysed by UDP-N-acetylglucosamine--N-acetylmuramyl-(pentapeptide) pyrophosphoryl-undecaprenol N-acetylglucosamine transferase: murG (HPSNT_05760).
- (Indol-3-yl)acetamide <=> Indole-3-acetate. (Indol-3-yl)acetamide + H2O <=> Indole-3-acetate + Ammonia (R03096, EC 3.5.1.4). Catalysed by amidase: amiE.
- 3-Hydroxyanthranilate <=> Cinnavalininate. 2 3-Hydroxyanthranilate + 4 Oxygen <=> Cinnavalininate + 2 Superoxide + 2 Hydrogen peroxide + 2 H+ (R02670, EC 1.11.1.6). Catalysed by catalase: HPSNT_02495, HPSNT_04525.
- Nicotinate D-ribonucleotide <=> Nicotinate D-ribonucleoside. Nicotinate D-ribonucleotide + H2O <=> Nicotinate D-ribonucleoside + Orthophosphate (R03346, EC 3.1.3.5). Catalysed by 5'/3'-nucleotidase: surE.
- Nicotinate D-ribonucleoside <=> Nicotinate. Nicotinate D-ribonucleoside + Orthophosphate <=> Nicotinate + alpha-D-Ribose 1-phosphate + H+ (R02295, EC 2.4.2.1). Catalysed by purine-nucleoside phosphorylase: HPSNT_05880.
- NAD+ <=> NADP+. ATP + NAD+ <=> ADP + NADP+ (R00104, EC 2.7.1.23). Catalysed by NAD+ kinase: HPSNT_07660.
- NAD+ <=> Nicotinamide. NAD+ + Histone N6-acetyl-L-lysine + H2O <=> Nicotinamide + Histone-L-lysine + O-Acetyl-ADP-ribose + H+ (R10633, EC 2.3.1.286). Catalysed by NAD-dependent protein deacetylase/lipoamidase: HPSNT_06325.
- NAD+ <=> Nicotinamide. NAD+ + Protein N6-acetyl-L-lysine + H2O <=> Nicotinamide + Protein lysine + O-Acetyl-ADP-ribose + H+ (R10634, EC 2.3.1.286). Catalysed by NAD-dependent protein deacetylase/lipoamidase: HPSNT_06325.
- dGDP <=> dGMP. ATP + dGMP <=> ADP + dGDP (R02090, EC 2.7.4.8). Catalysed by guanylate kinase: gmk.
- L-Alanine <=> Pyruvate. L-Alanine + NAD+ + H2O <=> Pyruvate + Ammonia + NADH + H+ (R00396, EC 1.4.1.1). Catalysed by alanine dehydrogenase: HPSNT_07640.
- L-Alanine <=> D-Alanine (R00401, EC 5.1.1.1). Catalysed by alanine racemase: HPSNT_04875.
- 4-Guanidinobutanamide <=> 4-Guanidinobutanoate. 4-Guanidinobutanamide + H2O <=> 4-Guanidinobutanoate + Ammonia (R03180, EC 3.5.1.4). Catalysed by amidase: amiE.
- Indole <=> L-Tryptophan. L-Serine + Indole <=> L-Tryptophan + H2O (R00674, EC 4.2.1.20). Catalysed by tryptophan synthase alpha chain: trpA; tryptophan synthase beta chain: HPSNT_06425.
- O-Phospho-L-serine <=> L-Cysteine. O-Phospho-L-serine + Hydrogen sulfide <=> L-Cysteine + Orthophosphate (R07274, EC 2.5.1.47). Catalysed by cysteine synthase: HPSNT_00710.
- Thiamine <=> 5-(2-Hydroxyethyl)-4-methylthiazole + 4-Amino-5-hydroxymethyl-2-methylpyrimidine. Thiamine + H2O <=> 4-Amino-5-hydroxymethyl-2-methylpyrimidine + 5-(2-Hydroxyethyl)-4-methylthiazole + H+ (R02133, EC 3.5.99.2). Catalysed by thiaminase (transcriptional activator TenA): HPSNT_06465.
- 4-Amino-5-aminomethyl-2-methylpyrimidine <=> 4-Amino-5-hydroxymethyl-2-methylpyrimidine. 4-Amino-5-aminomethyl-2-methylpyrimidine + H2O <=> 4-Amino-5-hydroxymethyl-2-methylpyrimidine + Ammonia (R09993, EC 3.5.99.2). Catalysed by thiaminase (transcriptional activator TenA): HPSNT_06465.
- dTTP <=> dTMP. dTTP + H2O <=> dTMP + Diphosphate (R11323, EC 3.6.1.-). Catalysed by nucleoside triphosphate pyrophosphatase: HPSNT_06220.
- Thymidine <=> dTMP. dTMP + H2O <=> Thymidine + Orthophosphate (R01569, EC 3.1.3.5). Catalysed by 5'/3'-nucleotidase: surE.
- 7,8-Diaminononanoate <=> 8-Amino-7-(carboxyamino)nonanoate. 7,8-Diaminononanoate + CO2 <=> 8-Amino-7-(carboxyamino)nonanoate (R12933, EC 6.3.3.3). Catalysed by dethiobiotin synthetase: HPSNT_00130.
- Biotin <=> Biotinyl-5'-AMP. ATP + Biotin <=> Diphosphate + Biotinyl-5'-AMP (R01074, EC 6.3.4.15). Catalysed by BirA family transcriptional regulator, biotin operon repressor / biotin---[acetyl-CoA-carboxylase] ligase: HPSNT_05670.
- Biotinyl-5'-AMP <=> Holo-[carboxylase]. Biotinyl-5'-AMP + Apo-[carboxylase] <=> AMP + Holo-[carboxylase] (R05145, EC 6.3.4.15). Catalysed by BirA family transcriptional regulator, biotin operon repressor / biotin---[acetyl-CoA-carboxylase] ligase: HPSNT_05670.
- Urea <=> HCO3-. Urea + 2 H2O <=> HCO3- + 2 Ammonia (R13420, EC 3.5.1.5). Catalysed by urease subunit alpha: ureB (HPSNT_00535); urease subunit gamma/beta: HPSNT_00540.
- HCO3- <=> CO2. HCO3- + H+ <=> CO2 + H2O (R10092, EC 4.2.1.1). Catalysed by carbonic anhydrase: HPSNT_00020; carbonic anhydrase: HPSNT_05925.
- Reduced FMN <=> Prenylated FMNH2. Dimethylallyl phosphate + Reduced FMN <=> Prenylated FMNH2 + Orthophosphate (R11225, EC 2.5.1.129). Catalysed by flavin prenyltransferase: HPSNT_07310.
- Molybdoenzyme molybdenum cofactor <=> Guanylyl molybdenum cofactor. Molybdoenzyme molybdenum cofactor + GTP <=> Guanylyl molybdenum cofactor + Diphosphate (R11581, EC 2.7.7.77). Catalysed by molybdenum cofactor guanylyltransferase: HPSNT_03970.
- Propanoate <=> Propanoyl-CoA. ATP + Propanoate + CoA <=> AMP + Diphosphate + Propanoyl-CoA (R00925, EC 6.2.1.1). Catalysed by acetyl-CoA synthetase: HPSNT_02160.
- Agmatine <=> N-Carbamoylputrescine. Agmatine + H2O <=> N-Carbamoylputrescine + Ammonia (R01416, EC 3.5.3.12). Catalysed by agmatine deiminase: HPSNT_00225.
- N-Carbamoylputrescine <=> Putrescine. N-Carbamoylputrescine + H2O <=> Putrescine + CO2 + Ammonia (R01152, EC 3.5.1.53). Catalysed by N-carbamoylputrescine amidase: HPSNT_03915.
- Agmatine <=> N1-[(S)-3-amino-3-carboxypropyl]agmatine. N1-[(S)-3-amino-3-carboxypropyl]agmatine + NADP+ + H2O <=> Agmatine + L-Aspartate 4-semialdehyde + NADPH + H+ (R13291, EC 1.5.1.55). Catalysed by carboxyaminopropylagmatine dehydrogenase: HPSNT_07475.
- N1-[(S)-3-amino-3-carboxypropyl]agmatine <=> N1-(3-Aminopropyl)agmatine. N1-[(S)-3-amino-3-carboxypropyl]agmatine <=> N1-(3-Aminopropyl)agmatine + CO2 (R13284, EC 4.1.1.127). Catalysed by carboxyaminopropylagmatine decarboxylase: HPSNT_00090.
- L-Glutamate 5-semialdehyde <=> L-Glutamate. L-Glutamate 5-semialdehyde + NAD+ + H2O <=> L-Glutamate + NADH + H+ (R00245, EC 1.2.1.88). Catalysed by RHH-type transcriptional regulator, proline utilization regulon repressor / proline dehydrogenase / delta 1-pyrroline-5-carboxylate dehydrogenase: HPSNT_00245.
- sn-Glycerol 3-phosphate <=> Glycerone phosphate. sn-Glycerol 3-phosphate + NAD+ <=> Glycerone phosphate + NADH + H+ (R00842, EC 1.1.1.94). Catalysed by glycerol-3-phosphate dehydrogenase (NAD(P)+): gpsA (HPSNT_04970).
- sn-Glycerol 3-phosphate <=> Glycerone phosphate. sn-Glycerol 3-phosphate + NADP+ <=> Glycerone phosphate + NADPH + H+ (R00844, EC 1.1.1.94). Catalysed by glycerol-3-phosphate dehydrogenase (NAD(P)+): gpsA.
- sn-Glycerol 3-phosphate <=> 1-Acyl-sn-glycerol 3-phosphate. Acyl phosphate + sn-Glycerol 3-phosphate <=> 1-Acyl-sn-glycerol 3-phosphate + Orthophosphate (R12241, EC 2.3.1.275). Catalysed by acyl phosphate:glycerol-3-phosphate acyltransferase: HPSNT_07485.
- 1-Organyl-2-lyso-sn-glycero-3-phosphocholine <=> 1-Radyl-2-acyl-sn-glycero-3-phosphocholine. 1-Radyl-2-acyl-sn-glycero-3-phosphocholine + H2O <=> 1-Organyl-2-lyso-sn-glycero-3-phosphocholine + Carboxylate (R07387, EC 3.1.1.4). Catalysed by phospholipase A1/A2: HPSNT_02570.
- 1,2-Diacyl-sn-glycerol <=> Phosphatidate. ATP + 1,2-Diacyl-sn-glycerol <=> ADP + Phosphatidate (R02240, EC 2.7.1.107). Catalysed by diacylglycerol kinase (ATP): HPSNT_03605.
- CDP-diacylglycerol <=> Phosphatidylglycerophosphate. CDP-diacylglycerol + sn-Glycerol 3-phosphate <=> CMP + Phosphatidylglycerophosphate (R01801, EC 2.7.8.5). Catalysed by CDP-diacylglycerol---glycerol-3-phosphate 3-phosphatidyltransferase: HPSNT_02315.
- Phosphatidylglycerophosphate <=> Phosphatidylglycerol. Phosphatidylglycerophosphate + H2O <=> Phosphatidylglycerol + Orthophosphate (R02029, EC 3.1.3.27). Catalysed by phosphatidylglycerophosphatase A: HPSNT_03810.
- D-Glucose 6-phosphate <=> D-Glucose. ATP + D-Glucose <=> ADP + D-Glucose 6-phosphate (R00299, EC 2.7.1.2). Catalysed by glucokinase: glk.
- D-Glucose 6-phosphate <=> D-Fructose 6-phosphate (R00771, EC 5.3.1.9). Catalysed by glucose-6-phosphate isomerase: pgi.
- Glutathione <=> Cys-Gly. Glutathione + H2O <=> Cys-Gly + L-Glutamate (R00494, EC 3.4.19.13). Catalysed by gamma-glutamyltranspeptidase / glutathione hydrolase: HPSNT_05560.
- Cys-Gly <=> Glycine + L-Cysteine. Cys-Gly + H2O <=> L-Cysteine + Glycine (R00899, EC 3.4.11.1). Catalysed by leucyl aminopeptidase: HPSNT_02930.
- Glutathione <=> (5-L-Glutamyl)-L-amino acid. Glutathione + L-Amino acid <=> Cys-Gly + (5-L-Glutamyl)-L-amino acid (R01262, EC 2.3.2.2). Catalysed by gamma-glutamyltranspeptidase / glutathione hydrolase: HPSNT_05560.
- R-S-Glutathione <=> R-S-Cysteinylglycine. R-S-Glutathione + H2O <=> R-S-Cysteinylglycine + L-Glutamate (R03916, EC 2.3.2.2). Catalysed by gamma-glutamyltranspeptidase / glutathione hydrolase: HPSNT_05560.
- R-S-Cysteinylglycine <=> S-Substituted L-cysteine. R-S-Cysteinylglycine + H2O <=> S-Substituted L-cysteine + Glycine (R04951, EC 3.4.11.1). Catalysed by leucyl aminopeptidase: HPSNT_02930.
- L-Fuculose 1-phosphate <=> Glycerone phosphate. L-Fuculose 1-phosphate <=> Glycerone phosphate + (S)-Lactaldehyde (R02262, EC 4.1.2.17). Catalysed by L-fuculose-phosphate aldolase: HPSNT_00735.
- Nitroalkane <=> Nitrite. Ethylnitronate + Oxygen + Reduced FMN <=> Acetaldehyde + Nitrite + FMN + H2O (R00025, EC 1.13.12.16). Catalysed by nitronate monooxygenase: HPSNT_03990.
- 4-Hydroxy-2-oxoglutarate <=> Glyoxylate. 4-Hydroxy-2-oxoglutarate <=> Pyruvate + Glyoxylate (R00470, EC 4.1.3.42). Catalysed by 2-dehydro-3-deoxyphosphogluconate aldolase / (4S)-4-hydroxy-2-oxoglutarate aldolase: HPSNT_05450.
- L-Asparagine <=> L-Aspartate. L-Asparagine + H2O <=> L-Aspartate + Ammonia (R00485, EC 3.5.1.1). Catalysed by L-asparaginase: HPSNT_03740.
- Formamide <=> Ammonia. Formamide + H2O <=> Formate + Ammonia (R00524, EC 3.5.1.49). Catalysed by formamidase: amiF (HPSNT_06210).
- ITP <=> IDP. ATP + IDP <=> ADP + ITP (R00722, EC 2.7.4.6). Catalysed by nucleoside-diphosphate kinase: ndk.
- Ethanol <=> Acetaldehyde. Ethanol + NADP+ <=> Acetaldehyde + NADPH + H+ (R00746, EC 1.1.1.2). Catalysed by alcohol dehydrogenase (NADP+): HPSNT_05475.
- Acyl-[acyl-carrier protein] <=> trans-2,3-Dehydroacyl-[acyl-carrier protein]. Acyl-[acyl-carrier protein] + NADP+ <=> trans-2,3-Dehydroacyl-[acyl-carrier protein] + NADPH + H+ (R01404, EC 1.3.1.10). Catalysed by enoyl-[acyl-carrier protein] reductase I: HPSNT_01155.
- Deoxycytidine <=> dCMP. dCMP + H2O <=> Deoxycytidine + Orthophosphate (R01664, EC 3.1.3.5). Catalysed by 5'/3'-nucleotidase: surE.
- (R)-S-Lactoylglutathione <=> (R)-Lactate. (R)-S-Lactoylglutathione + H2O <=> Glutathione + (R)-Lactate (R01736, EC 3.1.2.6). Catalysed by hydroxyacylglutathione hydrolase: HPSNT_04195.
- Arachidonate <=> Phosphatidylcholine. Phosphatidylcholine + H2O <=> 1-Acyl-sn-glycero-3-phosphocholine + Arachidonate (R01317, EC 3.1.1.4). Catalysed by phospholipase A1/A2: HPSNT_02570.
- Nicotinamide-beta-riboside <=> Nicotinamide. Nicotinamide-beta-riboside + Orthophosphate <=> Nicotinamide + alpha-D-Ribose 1-phosphate (R02294, EC 2.4.2.1). Catalysed by purine-nucleoside phosphorylase: HPSNT_05880.
- Nicotinamide-beta-riboside <=> Nicotinamide D-ribonucleotide. Nicotinamide D-ribonucleotide + H2O <=> Nicotinamide-beta-riboside + Orthophosphate (R02323, EC 3.1.3.5). Catalysed by 5'/3'-nucleotidase: surE.
- Nicotinamide D-ribonucleotide <=> NAD+. ATP + Nicotinamide D-ribonucleotide <=> Diphosphate + NAD+ (R00137, EC 2.7.7.18). Catalysed by nicotinate-nucleotide adenylyltransferase: HPSNT_06705.
- Nicotinamide D-ribonucleotide <=> Nicotinate D-ribonucleotide. Nicotinamide D-ribonucleotide + H2O <=> Nicotinate D-ribonucleotide + Ammonia (R02322, EC 3.5.1.42). Catalysed by nicotinamide-nucleotide amidase: HPSNT_04925.
- Deoxyuridine <=> dUMP. dUMP + H2O <=> Deoxyuridine + Orthophosphate (R02102, EC 3.1.3.5). Catalysed by 5'/3'-nucleotidase: surE.
- Deoxyuridine <=> Uracil. Deoxyuridine + Orthophosphate <=> Uracil + 2-Deoxy-D-ribose 1-phosphate (R02484, EC 2.4.2.1). Catalysed by purine-nucleoside phosphorylase: HPSNT_05880.
- beta-D-Fructose 6-phosphate <=> alpha-D-Glucose 6-phosphate. alpha-D-Glucose 6-phosphate <=> beta-D-Fructose 6-phosphate (R02740, EC 5.3.1.9). Catalysed by glucose-6-phosphate isomerase: pgi.
- 2-Deoxy-D-ribose 1-phosphate <=> 2-Deoxy-D-ribose 5-phosphate (R02749, EC 5.4.2.7). Catalysed by phosphopentomutase: HPSNT_05885.
- 3-Oxoacyl-[acyl-carrier protein] <=> (3R)-3-Hydroxyacyl-[acyl-carrier protein]. (3R)-3-Hydroxyacyl-[acyl-carrier protein] + NADP+ <=> 3-Oxoacyl-[acyl-carrier protein] + NADPH + H+ (R02767, EC 1.1.1.100). Catalysed by 3-oxoacyl-[acyl-carrier protein] reductase: fabG.
- (3R)-3-Hydroxyacyl-[acyl-carrier protein] <=> trans-2,3-Dehydroacyl-[acyl-carrier protein]. (3R)-3-Hydroxyacyl-[acyl-carrier protein] <=> trans-2,3-Dehydroacyl-[acyl-carrier protein] + H2O (R10208, EC 4.2.1.59). Catalysed by 3-hydroxyacyl-[acyl-carrier-protein] dehydratase: fabZ.
- UDP-N-acetylmuramoyl-L-alanine <=> UDP-N-acetylmuramoyl-L-alanyl-D-glutamate. ATP + UDP-N-acetylmuramoyl-L-alanine + D-Glutamate <=> ADP + Orthophosphate + UDP-N-acetylmuramoyl-L-alanyl-D-glutamate (R02783, EC 6.3.2.9). Catalysed by UDP-N-acetylmuramoylalanine--D-glutamate ligase: murD (HPSNT_02545).
- UDP-N-acetylmuramoyl-L-alanyl-gamma-D-glutamyl-L-lysine <=> UDPMurNAc(oyl-L-Ala-D-gamma-Glu-L-Lys-D-Ala-D-Ala). ATP + UDP-N-acetylmuramoyl-L-alanyl-gamma-D-glutamyl-L-lysine + D-Alanyl-D-alanine <=> ADP + Orthophosphate + UDPMurNAc(oyl-L-Ala-D-gamma-Glu-L-Lys-D-Ala-D-Ala) (R04573, EC 6.3.2.10). Catalysed by UDP-N-acetylmuramoyl-tripeptide--D-alanyl-D-alanine ligase: HPSNT_03825.
- UDPMurNAc(oyl-L-Ala-D-gamma-Glu-L-Lys-D-Ala-D-Ala) <=> MurAc(oyl-L-Ala-D-gamma-Glu-L-Lys-D-Ala-D-Ala)-diphospho-undecaprenol. UDPMurNAc(oyl-L-Ala-D-gamma-Glu-L-Lys-D-Ala-D-Ala) + di-trans,poly-cis-Undecaprenyl phosphate <=> UMP + MurAc(oyl-L-Ala-D-gamma-Glu-L-Lys-D-Ala-D-Ala)-diphospho-undecaprenol (R05629, EC 2.7.8.13). Catalysed by phospho-N-acetylmuramoyl-pentapeptide-transferase: mraY.
- MurAc(oyl-L-Ala-D-gamma-Glu-L-Lys-D-Ala-D-Ala)-diphospho-undecaprenol <=> Undecaprenyl-diphospho-N-acetylmuramoyl-(N-acetylglucosamine)-L-alanyl-gamma-D-glutamyl-L-lysyl-D-alanyl-D-alanine. MurAc(oyl-L-Ala-D-gamma-Glu-L-Lys-D-Ala-D-Ala)-diphospho-undecaprenol + UDP-N-acetyl-alpha-D-glucosamine <=> Undecaprenyl-diphospho-N-acetylmuramoyl-(N-acetylglucosamine)-L-alanyl-gamma-D-glutamyl-L-lysyl-D-alanyl-D-alanine + UDP (R05662, EC 2.4.1.227). Catalysed by UDP-N-acetylglucosamine--N-acetylmuramyl-(pentapeptide) pyrophosphoryl-undecaprenol N-acetylglucosamine transferase: murG.
- Pantetheine <=> Pantetheine 4'-phosphate. ATP + Pantetheine <=> ADP + Pantetheine 4'-phosphate (R02971, EC 2.7.1.33). Catalysed by type III pantothenate kinase: HPSNT_04460.
- UDP-N-acetylmuramoyl-L-alanine <=> UDP-N-acetylmuramate. ATP + UDP-N-acetylmuramate + L-Alanine <=> ADP + Orthophosphate + UDP-N-acetylmuramoyl-L-alanine (R03193, EC 6.3.2.8). Catalysed by UDP-N-acetylmuramate--alanine ligase: murC (HPSNT_03205).
- 2',3'-Cyclic AMP <=> 3'-AMP. 2',3'-Cyclic AMP + H2O <=> 3'-AMP (R03537, EC 3.1.4.16). Catalysed by 2',3'-cyclic-nucleotide 2'-phosphodiesterase / 3'-nucleotidase: HPSNT_00695.
- 3'-AMP <=> Adenosine. 3'-AMP + H2O <=> Adenosine + Orthophosphate (R01562, EC 3.1.3.6). Catalysed by 2',3'-cyclic-nucleotide 2'-phosphodiesterase / 3'-nucleotidase: HPSNT_00695; 5'/3'-nucleotidase: surE.
- 2',3'-Cyclic UMP <=> 3'-UMP. 2',3'-Cyclic UMP + H2O <=> 3'-UMP (R03538, EC 3.1.4.16). Catalysed by 2',3'-cyclic-nucleotide 2'-phosphodiesterase / 3'-nucleotidase: HPSNT_00695.
- 3'-UMP <=> Uridine. 3'-UMP + H2O <=> Uridine + Orthophosphate (R01877, EC 3.1.3.6). Catalysed by 2',3'-cyclic-nucleotide 2'-phosphodiesterase / 3'-nucleotidase: HPSNT_00695; 5'/3'-nucleotidase: surE.
- Carbamate <=> Carbamoyl phosphate. ATP + Carbamate <=> ADP + Carbamoyl phosphate (R01395, EC 6.3.5.5). Catalysed by carbamoyl-phosphate synthase large subunit: carB; carbamoyl-phosphate synthase small subunit: HPSNT_06205.
- D-Allose 6-phosphate <=> D-Allulose 6-phosphate (R09030, EC 5.3.1.6). Catalysed by ribose 5-phosphate isomerase B: HPSNT_02950.
- Selenophosphoric acid <=> L-Selenocysteinyl-tRNA(Sec). L-Seryl-tRNA(Sec) + Selenophosphoric acid <=> L-Selenocysteinyl-tRNA(Sec) + Orthophosphate (R08219, EC 2.9.1.1). Catalysed by L-seryl-tRNA(Ser) seleniumtransferase: HPSNT_07505.
- Linoleate <=> Phosphatidylcholine. Phosphatidylcholine + H2O <=> 1-Acyl-sn-glycero-3-phosphocholine + Linoleate (R07064, EC 3.1.1.4). Catalysed by phospholipase A1/A2: HPSNT_02570.
- Glutaminyl-tRNA <=> L-Glutamyl-tRNA(Gln). Glutaminyl-tRNA + L-Glutamate + Orthophosphate + ADP <=> L-Glutamyl-tRNA(Gln) + L-Glutamine + ATP + H2O (R03905, EC 6.3.5.7). Catalysed by aspartyl-tRNA(Asn)/glutamyl-tRNA(Gln) amidotransferase subunit A: gatA (HPSNT_04305); aspartyl-tRNA(Asn)/glutamyl-tRNA(Gln) amidotransferase subunit B: gatB (HPSNT_03390); aspartyl-tRNA(Asn)/glutamyl-tRNA(Gln) amidotransferase subunit C: gatC (HPSNT_05030).
- L-Glutamyl-tRNA(Gln) <=> L-Glutamate. ATP + L-Glutamate + tRNA(Gln) <=> AMP + Diphosphate + L-Glutamyl-tRNA(Gln) (R03651, EC 6.1.1.24). Catalysed by nondiscriminating glutamyl-tRNA synthetase: HPSNT_03315.
- 2',3'-Cyclic CMP <=> 3'-CMP. 2',3'-Cyclic CMP + H2O <=> 3'-CMP (R03929, EC 3.1.4.16). Catalysed by 2',3'-cyclic-nucleotide 2'-phosphodiesterase / 3'-nucleotidase: HPSNT_00695.
- 3'-CMP <=> Cytidine. 3'-CMP + H2O <=> Cytidine + Orthophosphate (R02370, EC 3.1.3.6). Catalysed by 2',3'-cyclic-nucleotide 2'-phosphodiesterase / 3'-nucleotidase: HPSNT_00695; 5'/3'-nucleotidase: surE.
- L-Selenocystathionine <=> Selenohomocysteine. L-Selenocystathionine + H2O <=> Selenohomocysteine + Ammonia + Pyruvate (R04941, EC 4.4.1.13). Catalysed by cysteine-S-conjugate beta-lyase: HPSNT_00705.
- L-Selenomethionine <=> Selenomethionyl-tRNA(Met). ATP + L-Selenomethionine + tRNA(Met) <=> AMP + Diphosphate + Selenomethionyl-tRNA(Met) (R04773, EC 6.1.1.10). Catalysed by methionyl-tRNA synthetase: HPSNT_05140.
- 2',3'-Cyclic GMP <=> Guanosine 3'-phosphate. 2',3'-Cyclic GMP + H2O <=> Guanosine 3'-phosphate (R05135, EC 3.1.4.16). Catalysed by 2',3'-cyclic-nucleotide 2'-phosphodiesterase / 3'-nucleotidase: HPSNT_00695.
- Guanosine 3'-phosphate <=> Guanosine. Guanosine 3'-phosphate + H2O <=> Guanosine + Orthophosphate (R02148, EC 3.1.3.6). Catalysed by 2',3'-cyclic-nucleotide 2'-phosphodiesterase / 3'-nucleotidase: HPSNT_00695; 5'/3'-nucleotidase: surE.
- 1-(1-Alkenyl)-sn-glycero-3-phosphoethanolamine <=> O-1-Alk-1-enyl-2-acyl-sn-glycero-3-phosphoethanolamine. O-1-Alk-1-enyl-2-acyl-sn-glycero-3-phosphoethanolamine + H2O <=> 1-(1-Alkenyl)-sn-glycero-3-phosphoethanolamine + Carboxylate (R07379, EC 3.1.1.4). Catalysed by phospholipase A1/A2: HPSNT_02570.
- L-Allothreonine <=> L-2-Amino-3-oxobutanoic acid. L-Allothreonine + NADP+ <=> L-2-Amino-3-oxobutanoic acid + NADPH + H+ (R10851, EC 1.1.1.381). Catalysed by 3-hydroxy acid dehydrogenase / malonic semialdehyde reductase: HPSNT_05440.
- (S)-2-Aminobutanoate <=> 2-Oxobutanoate. (S)-2-Aminobutanoate + 2-Oxoglutarate <=> 2-Oxobutanoate + L-Glutamate (R10991, EC 2.6.1.42). Catalysed by branched-chain amino acid aminotransferase: HPSNT_07265.
- H. pylori KDO2-lipid IVA <=> Stearoyl-KDO2-lipid IVA. Octadecanoyl-[acyl-carrier protein] + H. pylori KDO2-lipid IVA <=> Stearoyl-KDO2-lipid IVA + Acyl-carrier protein (R12193, EC 2.3.1.-). Catalysed by Kdo2-lipid IVA lauroyltransferase/acyltransferase: HPSNT_01585.
- Stearoyl-KDO2-lipid IVA <=> H. pylori KDO2-lipid A. Tetradecanoyl-[acp] + Stearoyl-KDO2-lipid IVA <=> H. pylori KDO2-lipid A + Acyl-carrier protein (R12194, EC 2.3.1.-). Catalysed by Kdo2-lipid IVA 3' secondary acyltransferase: HPSNT_01535.
- Acyl-[acyl-carrier protein] <=> Acyl phosphate. Acyl-[acyl-carrier protein] + Orthophosphate <=> Acyl phosphate + Acyl-carrier protein (R12240, EC 2.3.1.274). Catalysed by phosphate acyltransferase: HPSNT_01185.
- Acyl-[acyl-carrier protein] + Malonyl-[acyl-carrier protein] <=> 3-Oxoacyl-[acyl-carrier protein] + CO2 + Acyl-carrier protein (R02768, EC 2.3.1.179). Catalysed by 3-oxoacyl-[acyl-carrier-protein] synthase II: HPSNT_02875.

[Other genes on the map]
- HPSNT_00880: cbb3-type cytochrome c oxidase subunit I [K00404; EC 7.1.1.9]
- HPSNT_00885: cbb3-type cytochrome c oxidase subunit II [K00405]
- HPSNT_00895: cytochrome c oxidase, cbb3-type, subunit III [K00406]
- HPSNT_00890: cytochrome c oxidase, cbb3-type, CcoQ subunit [K00407]
- HPSNT_07730: ubiquinol-cytochrome c reductase, iron-sulfur subunit [K00411; EC 7.1.1.8]
- HPSNT_07725: ubiquinol-cytochrome c reductase cytochrome b subunit [K00412]
- HPSNT_07720: ubiquinol cytochrome c oxidoreductase, cytochrome c1 subunit [K00413]
- HPSNT_04295: F0F1 ATP synthase subunit A [K02108]
- HPSNT_05650: F0F1 ATP synthase subunit B [K02109]
- HPSNT_05655: F0F1 ATP synthase subunit B' [K02109]
- HPSNT_06060: F0F1 ATP synthase subunit C [K02110]
- HPSNT_05640: F0F1 ATP synthase subunit alpha [K02111; EC 7.1.2.2, 7.2.2.1]
- HPSNT_05630: F0F1 ATP synthase subunit beta [K02112; EC 7.1.2.2, 7.2.2.1]
- HPSNT_05645: F0F1 ATP synthase subunit delta [K02113]
- atpC (HPSNT_05625): F0F1 ATP synthase subunit epsilon [K02114]
- HPSNT_05635: F0F1 ATP synthase subunit gamma [K02115]
- HPSNT_01580: lipopolysaccharide heptosyltransferase-1 [K02841; EC 2.4.99.23]
- HPSNT_05945: ADP-heptose--LPS heptosyltransferase II [K02843; EC 2.4.99.24]
- HPSNT_02200: hypothetical protein [K02847; EC 2.4.99.26]
- HPSNT_00960: lipopolysaccharide 1,2-glucosyltransferase (rfaJ) [K03279; EC 2.4.1.58]
- HPSNT_06970: lipopolysaccharide 1,2-glucosyltransferase (rfaJ) [K03279; EC 2.4.1.58]
- HPSNT_07810: cell division protein [K03587; EC 3.4.16.4]
- HPSNT_03070: penicillin-binding protein 1A [K05366; EC 2.4.99.28, 3.4.16.4]
- HPSNT_07855: penicillin-binding protein 2 [K05515; EC 3.4.16.4]
- HPSNT_06145: cytochrome c-553 [K08738]

The pathway described above: Metabolic pathways - Helicobacter pylori SNT49
KEGG pathway hen01100

[Modules complete in this genome]
- Cysteine biosynthesis, serine => cysteine (M00021)
- Shikimate pathway, phosphoenolpyruvate + erythrose-4P => chorismate (M00022)
- Tryptophan biosynthesis, chorismate => tryptophan (M00023)
- Adenine ribonucleotide biosynthesis, IMP => ADP,ATP (M00049)
- Guanine ribonucleotide biosynthesis, IMP => GDP,GTP (M00050)
- Pyrimidine ribonucleotide biosynthesis, UMP => UDP/UTP,CDP/CTP (M00052)
- Cytochrome c oxidase, cbb3-type (M00156)
- Deoxyribonucleotide biosynthesis, ADP/GDP/CDP/UDP => dATP/dGTP/dCTP/dUTP (M00053)
- CMP-KDO biosynthesis, ribulose-5P => CMP-KDO (M00063)
- ADP-LDmanHep biosynthesis, sedoheptulose-7P => ADP-LDmanHep (M00064)
- NADH:quinone oxidoreductase, prokaryotes (M00144)
- Citrate cycle, first carbon oxidation, oxaloacetate => 2-oxoglutarate (M00010)
- PRPP biosynthesis, ribose-5P => PRPP (M00005)
- Pentose phosphate pathway, non-oxidative phase, fructose-6P => ribose-5P (M00007)
- Entner-Doudoroff pathway, glucose-6P => glyceraldehyde-3P + pyruvate (M00008)
- Threonine biosynthesis, aspartate => homoserine => threonine (M00018)
- Coenzyme A biosynthesis, pantothenate => CoA (M00120)
- Heme biosynthesis, plants and bacteria, glutamate => heme (M00121)
- Biotin biosynthesis, pimeloyl-ACP/CoA => biotin (M00123)
- Cytochrome bc1 complex respiratory unit (M00151)
- UDP-Glc biosynthesis, Glc => UDP-Glc (M00549)
- F-type ATPase, prokaryotes and chloroplasts (M00157)
- Fatty acid biosynthesis, initiation (M00082)
- Fatty acid biosynthesis, elongation (M00083)
- Pyruvate oxidation, pyruvate => acetyl-CoA (M00307)
- Phosphatidylethanolamine (PE) biosynthesis, PA => PS => PE (M00093)
- KDO2-lipid A biosynthesis, Raetz pathway, non-LpxL-LpxM type (M00866)
- KDO2-lipid A modification pathway (M00867)
- Molybdenum cofactor biosynthesis, GTP => molybdenum cofactor (M00880)
- Menaquinone biosynthesis, modified futalosine pathway (M00931)
- Pyrimidine deoxyribonucleotide biosynthesis, UDP => dTTP (M00938)
- Proline degradation, proline => glutamate (M00970)
- UDP-GlcNAc biosynthesis, prokaryotes, Fru-6P => UDP-GlcNAc (M00909)
- Thiamine salvage pathway, HMP/HET => TMP (M00899)
- UDP-MurNAc biosynthesis, Fru-6P => UDP-MurNAc (M00995)
- GDP-L-Fuc biosynthesis, GDP-Man => GDP-L-Fuc (M01016)
- PreQ1 biosynthesis, GTP => 7-Aminomethyl-7-deazaguanine (M00988)
- CMP-Pse5Ac7Ac biosynthesis, UDP-GlcNAc => CMP-Pse5Ac7Ac (M01007)

[Related pathways]
- Glycolysis / Gluconeogenesis; Citrate cycle (TCA cycle); Pentose phosphate pathway; Pentose and glucuronate interconversions; Fructose and mannose metabolism; Galactose metabolism; Fatty acid biosynthesis; Fatty acid degradation; Secondary bile acid biosynthesis; Ubiquinone and other terpenoid-quinone biosynthesis; Oxidative phosphorylation; Arginine biosynthesis; Purine metabolism; Pyrimidine metabolism; Alanine, aspartate and glutamate metabolism; Glycine, serine and threonine metabolism; Monobactam biosynthesis; Cysteine and methionine metabolism; Valine, leucine and isoleucine degradation; Valine, leucine and isoleucine biosynthesis; Lysine biosynthesis; Arginine and proline metabolism; Phenylalanine metabolism; Benzoate degradation; Tryptophan metabolism; Phenylalanine, tyrosine and tryptophan biosynthesis; Novobiocin biosynthesis; beta-Alanine metabolism; Taurine and hypotaurine metabolism; Selenocompound metabolism; Cyanoamino acid metabolism; D-Amino acid metabolism; Glutathione metabolism; Starch and sucrose metabolism; Amino sugar and nucleotide sugar metabolism; Streptomycin biosynthesis; Lipopolysaccharide biosynthesis; O-Antigen nucleotide sugar biosynthesis; O-Antigen repeat unit biosynthesis; Exopolysaccharide biosynthesis; Peptidoglycan biosynthesis; Teichoic acid biosynthesis; Glycerolipid metabolism; Glycerophospholipid metabolism; Ether lipid metabolism; alpha-Linolenic acid metabolism; Pyruvate metabolism; Aminobenzoate degradation; Glyoxylate and dicarboxylate metabolism; Propanoate metabolism; Styrene degradation; Butanoate metabolism; One carbon pool by folate; Methane metabolism; Carbon fixation by Calvin cycle; Other carbon fixation pathways; Thiamine metabolism; Riboflavin metabolism; Vitamin B6 metabolism; Nicotinate and nicotinamide metabolism; Pantothenate and CoA biosynthesis; Biotin metabolism; Folate biosynthesis; Porphyrin metabolism; Terpenoid backbone biosynthesis; Nitrogen metabolism; Sulfur metabolism; Biosynthesis of various plant secondary metabolites
